One subsystem of Francisella tularensis subsp. novicida U112 (ModelSEED/ProjectNotebooks), a genome-scale metabolic model of Francisella tularensis subsp. novicida U112: 9 reactions and 8 genes.
The model file names no subsystems; reactions are grouped by the subsystem or pathway that their identifiers have in BiGG, VMH, KEGG or MetaCyc, so a group may be only a fragment of its pathway.

1. rxn03012, EC 3.5.99.-
   L-2-Amino-6-oxopimelate → H2O + tetrahydrodipicolinate + H+  (cytosol)
   Genes: none (spontaneous)

2. 2,3,4,5-Tetrahydrodipicolinate:NADP+ oxidoreductase, EC 1.3.1.26
   tetrahydrodipicolinate + NADP ⇌ H+ + NADPH + Dihydrodipicolinate  (cytosol)
   Genes: peg_1693

3. Succinyl-CoA:2,3,4,5-tetrahydropyridine-2,6-dicarboxylate, EC 2.3.1.117
   H2O + tetrahydrodipicolinate + Succinyl-CoA ⇌ N-Succinyl-L-2-amino-6-oxopimelate + CoA  (cytosol)
   Genes: peg_1691

4. N-Succinyl-L-2,6-diaminoheptanedioate:2-ocoglytarate, EC 2.6.1.17
   2-Oxoglutarate + N-Succinyl-L-2,6-diaminopimelate ⇌ N-Succinyl-L-2-amino-6-oxopimelate + L-Glutamate  (cytosol)
   Genes: GAP

5. N-Succinyl-LL-2,6-diaminoheptanedioate amidohydrolase, EC 3.5.1.18
   H2O + N-Succinyl-L-2,6-diaminopimelate ⇌ Succinate + LL-2,6-Diaminopimelate  (cytosol)
   Genes: GAP

6. LL-2,6-Diaminoheptanedioate 2-epimerase, EC 5.1.1.7
   LL-2,6-Diaminopimelate ⇌ meso-2,6-Diaminopimelate  (cytosol)
   Genes: GAP

7. meso-2,6-Diaminoheptanedioate carboxy-lyase, EC 4.1.1.20
   meso-2,6-Diaminopimelate + H+ → L-Lysine + CO2  (cytosol)
   Genes: peg_1690 or peg_1653 or peg_1500

8. UDP-N-acetylmuramoyl-L-alanyl-D-glutamate:meso-2,6-, EC 6.3.2.13
   meso-2,6-Diaminopimelate + UDP-N-acetylmuramoyl-L-alanyl-D-glutamate + ATP → UDP-N-acetylmuramoyl-L-alanyl-D-gamma-glutamyl-meso-2-6-diaminopimelate + H+ + Phosphate + ADP  (cytosol)
   Genes: peg_512

9. UDP-N-acetylmuramoyl-L-alanyl-D-glutamyl-meso-2,6-, EC 6.3.2.10, 6.3.2.15
   UDP-N-acetylmuramoyl-L-alanyl-D-gamma-glutamyl-meso-2-6-diaminopimelate + ATP + Ala-Ala → H+ + Phosphate + UDP-N-acetylmuramoyl-L-alanyl-D-glutamyl-6-carboxy-L-lysyl-D-alanyl- D-alanine + ADP  (cytosol)
   Genes: peg_514

Genes: peg_1690, peg_1653, peg_1500, peg_1693, peg_1691, GAP, peg_514, peg_512

Subsystem: Lysine biosynthesis